One subsystem of bin55.mdl (vicru93/Community-scale-metabolic-modelling-in-AD), a genome-scale metabolic model of an organism or community that the file does not name: 3 reactions and 4 genes.
The model file names no subsystems; reactions are grouped by the subsystem or pathway that their identifiers have in BiGG, VMH, KEGG or MetaCyc, so a group may be only a fragment of its pathway.

1. Acetyl-CoA:maltose O-acetyltransferase, EC 2.3.1.79
   Acetyl-CoA + Maltose => CoA + Acetyl-maltose  (cytosol)
   Genes: bin55.fa_assembly.RAST.CDS.883_mRNA and bin55.fa_assembly.RAST.CDS.883

2. Amylomaltase (maltohexaose), EC 2.4.1.25
   Maltose + Maltohexaose <=> D-Glucose + Maltoheptaose  (cytosol)
   Genes: bin55.fa_assembly.RAST.CDS.762 and bin55.fa_assembly.RAST.CDS.762_mRNA

3. Tricarballylate oxidase
   cis-Aconitate + Ubiquinol-8 => tricarballylate + Ubiquinone-8  (cytosol)

Genes: bin55.fa_assembly.RAST.CDS.883_mRNA, bin55.fa_assembly.RAST.CDS.883, bin55.fa_assembly.RAST.CDS.762, bin55.fa_assembly.RAST.CDS.762_mRNA

Subsystem: Alternate Carbon Metabolism